KBase model GCF_001729525.1: Valine, leucine and isoleucine biosynthesis
Organism: Brevibacterium aurantiacum
9 reactions and 7 genes.
The model file names no subsystems; reactions are grouped by the subsystem or pathway that their identifiers have in BiGG, VMH, KEGG or MetaCyc, so a group may be only a fragment of its pathway.

reaction | equation | compartment | EC | gene rule | PMID
rxn03436_c0: (S)-2-Aceto-2-hydroxybutanoate:NADP+ oxidoreductase (isomerizing) | 2-Aceto-2-hydroxybutanoate <-> (R)-3-Hydroxy-3-methyl-2-oxopentanoate | cytosol | 1.1.1.86, 5.4.99.3 | BLSMQ_RS13345 | -
rxn03435_c0: (R)-2,3-Dihydroxy-3-methylpentanoate:NADP+ oxidoreductase (isomerizing) | NADP + 2,3-Dihydroxy-3-methylvalerate <-> NADPH + H+ + (R)-3-Hydroxy-3-methyl-2-oxopentanoate | cytosol | 1.1.1.86 | BLSMQ_RS13345 | -
rxn00904_c0: L-Valine:pyruvate aminotransferase | Pyruvate + L-Valine <-> L-Alanine + 3-Methyl-2-oxobutanoate | cytosol | 2.6.1.66 | BLSMQ_RS18085 | -
rxn00902_c0: acetyl-CoA:3-methyl-2-oxobutanoate C-acetyltransferase (thioester-hydrolysing, carboxymethyl-forming) | H2O + Acetyl-CoA + 3-Methyl-2-oxobutanoate -> CoA + H+ + 2-Isopropylmalate | cytosol | 2.3.3.13, 4.1.3.12 | BLSMQ_RS11520 | -
rxn02789_c0: 2-Isopropylmalate hydro-lyase | 2-Isopropylmalate <-> H2O + 2-Isopropylmaleate | cytosol | 4.2.1.33 | BLSMQ_RS13175 or BLSMQ_RS13180 or (BLSMQ_RS13175 and BLSMQ_RS13180) | -
rxn02811_c0: 3-Isopropylmalate hydro-lyase | 3-Isopropylmalate <-> H2O + 2-Isopropylmaleate | cytosol | 4.2.1.33 | BLSMQ_RS13175 or BLSMQ_RS13180 or (BLSMQ_RS13175 and BLSMQ_RS13180) | -
rxn03062_c0: 3-Isopropylmalate:NAD+ oxidoreductase | NAD + 3-Isopropylmalate <-> NADH + H+ + 2-isopropyl-3-oxosuccinate | cytosol | 1.1.1.85 | BLSMQ_RS13320 | -
rxn03437_c0: (R)-2,3-Dihydroxy-3-methylpentanoate hydro-lyase | 2,3-Dihydroxy-3-methylvalerate -> H2O + 3MOP | cytosol | 4.2.1.9 | BLSMQ_RS13420 | -
rxn03068_c0: (R)-2,3-Dihydroxy-3-methylbutanoate:NADP+ oxidoreductase (isomerizing) | NADP + 2,3-Dihydroxy-isovalerate <-> NADPH + H+ + 2-Oxo-3-hydroxyisovalerate | cytosol | 1.1.1.86 | BLSMQ_RS13345 | -